Plant polysaccharide degradation in Enterococcus faecium E4215
Subsystem of AGORA2 Enterococcus faecium E4215, a genome-scale metabolic model of Enterococcus faecium E4215, version 2.01. It holds 8 reactions and 5 genes.

reaction | equation | compartment | EC | gene rule | PMID
arabinotriose arabinosidase | Arabinotriose + 2 H2O => 3 L-arabinose | extracellular space | 3.2.1.55 | OKY_RS13790 or OKY_RS13815 | -
Beta-2-1 fructan degradation, extracellular | 2 H2O + Kestose (2 fru, 1 glc inulin-type fructo-oligosaccharide) => 2 D-Fructose + D-glucose | extracellular space | 3.2.1.65 | - | -
Beta-2-1 fructan degradation, extracellular | 4 H2O + Kestopentaose (4 fru, 1 glc inulin-type fructo-oligosaccharide) => 4 D-Fructose + D-glucose | extracellular space | 3.2.1.65 | - | -
Beta-2-1 fructan degradation, extracellular | 3 H2O + Kestotetraose (3 fru, 1 glc inulin-type fructo-oligosaccharide) => 3 D-Fructose + D-glucose | extracellular space | 3.2.1.65 | - | -
a-galactosidase (stachyose) | H2O + Stachyose <=> D-Galactose + Raffinose | cytosol | 3.2.1.22 | OKY_RS06130 or OKY_RS10960 | -
Raffinose galactohydrolase | H2O + Raffinose => D-Galactose + Sucrose | cytosol | 3.2.1.22 | OKY_RS06130 or OKY_RS10960 | -
raffinose hydrolyzing enzyme | H2O + Raffinose => D-Fructose + Melibiose | cytosol | 3.2.1.26 | OKY_RS17465 | -
a-galactosidase (melibiose) | H2O + Melibiose => D-Galactose + D-glucose | cytosol | 3.2.1.22 | OKY_RS06130 or OKY_RS10960 | -